Mus musculus (SchroederLabWSU/ecMMU1868-TPS): Cholesterol metabolism (part 3 of 3)
Organism: Mus musculus
317 reactions and 36 genes.

reaction | equation | compartment | EC | gene rule | PMID
HMR_3660_EXP_2: Acyl Coenzyme A:Cholesterol O-Acyltransferase | 17Z-Hexacosenoyl Coenzyme A [endoplasmic_reticulum] + Cholesterol [endoplasmic_reticulum] + 53587.4 prot_F6SMH4 [cytoplasm] => Cholesterol-Ester-Hexecose [endoplasmic_reticulum] + CoA [endoplasmic_reticulum] | several | - | Soat2 | -
HMR_3719_EXP_2: Steryl-Ester Acylhydrolase | Cholesterol-Ester-Hexecose [endoplasmic_reticulum] + H2O [endoplasmic_reticulum] + 0.00421911 prot_Q64285 [cytoplasm] => 17Z-Hexacosenoic Acid [endoplasmic_reticulum] + Cholesterol [endoplasmic_reticulum] + H+ [endoplasmic_reticulum] | several | - | Cel | -
HMR_3662_EXP_1: Acyl Coenzyme A:Cholesterol O-Acyltransferase | Cholesterol [endoplasmic_reticulum] + 106522 prot_Q06EZ3 [cytoplasm] + Stearidonoyl Coenzyme A [endoplasmic_reticulum] => Cholesterol-Ester-6,9,12,15-Octa [endoplasmic_reticulum] + CoA [endoplasmic_reticulum] | several | - | Soat1 | -
HMR_3721_EXP_1: Steryl-Ester Acylhydrolase | Cholesterol-Ester-6,9,12,15-Octa [endoplasmic_reticulum] + H2O [endoplasmic_reticulum] + 0.00290465 prot_Q3TEL5 [cytoplasm] => Cholesterol [endoplasmic_reticulum] + H+ [endoplasmic_reticulum] + Stearidonic Acid C18:4, N-3 [endoplasmic_reticulum] | several | - | Lipa | -
HMR_3662_EXP_2: Acyl Coenzyme A:Cholesterol O-Acyltransferase | Cholesterol [endoplasmic_reticulum] + 53587.4 prot_F6SMH4 [cytoplasm] + Stearidonoyl Coenzyme A [endoplasmic_reticulum] => Cholesterol-Ester-6,9,12,15-Octa [endoplasmic_reticulum] + CoA [endoplasmic_reticulum] | several | - | Soat2 | -
HMR_3721_EXP_2: Steryl-Ester Acylhydrolase | Cholesterol-Ester-6,9,12,15-Octa [endoplasmic_reticulum] + H2O [endoplasmic_reticulum] + 0.00421911 prot_Q64285 [cytoplasm] => Cholesterol [endoplasmic_reticulum] + H+ [endoplasmic_reticulum] + Stearidonic Acid C18:4, N-3 [endoplasmic_reticulum] | several | - | Cel | -
HMR_3663_EXP_1: Acyl Coenzyme A:Cholesterol O-Acyltransferase | Cholesterol [endoplasmic_reticulum] + (8Z,11Z,14Z,17Z)-Eicosatetraenoyl Coenzyme A [endoplasmic_reticulum] + 106522 prot_Q06EZ3 [cytoplasm] => Cholesterol-Ester-8,11,14,17-Eico [endoplasmic_reticulum] + CoA [endoplasmic_reticulum] | several | - | Soat1 | -
HMR_3722_EXP_1: Steryl-Ester Acylhydrolase | Cholesterol-Ester-8,11,14,17-Eico [endoplasmic_reticulum] + H2O [endoplasmic_reticulum] + 0.00290465 prot_Q3TEL5 [cytoplasm] => Cholesterol [endoplasmic_reticulum] + Omega-3-Arachidonic Acid [endoplasmic_reticulum] + H+ [endoplasmic_reticulum] | several | - | Lipa | -
HMR_3663_EXP_2: Acyl Coenzyme A:Cholesterol O-Acyltransferase | Cholesterol [endoplasmic_reticulum] + (8Z,11Z,14Z,17Z)-Eicosatetraenoyl Coenzyme A [endoplasmic_reticulum] + 53587.4 prot_F6SMH4 [cytoplasm] => Cholesterol-Ester-8,11,14,17-Eico [endoplasmic_reticulum] + CoA [endoplasmic_reticulum] | several | - | Soat2 | -
HMR_3722_EXP_2: Steryl-Ester Acylhydrolase | Cholesterol-Ester-8,11,14,17-Eico [endoplasmic_reticulum] + H2O [endoplasmic_reticulum] + 0.00421911 prot_Q64285 [cytoplasm] => Cholesterol [endoplasmic_reticulum] + Omega-3-Arachidonic Acid [endoplasmic_reticulum] + H+ [endoplasmic_reticulum] | several | - | Cel | -
HMR_3664_EXP_1: Acyl Coenzyme A:Cholesterol O-Acyltransferase | Cholesterol [endoplasmic_reticulum] + 106522 prot_Q06EZ3 [cytoplasm] + Eicosa-5,8,11,14,17-All-Cis-Pentaenoyl Coenzyme A [endoplasmic_reticulum] => Cholest-5-En-3Beta-Yl (5Z,8Z,11Z,14Z,17Z-Eicosapentaenoate) [endoplasmic_reticulum] + CoA [endoplasmic_reticulum] | several | - | Soat1 | -
HMR_3723_EXP_1: Steryl-Ester Acylhydrolase | Cholest-5-En-3Beta-Yl (5Z,8Z,11Z,14Z,17Z-Eicosapentaenoate) [endoplasmic_reticulum] + H2O [endoplasmic_reticulum] + 2.57121 prot_Q3TEL5 [cytoplasm] => Cholesterol [endoplasmic_reticulum] + H+ [endoplasmic_reticulum] + Timnodonic Acid C20:5, N-3 [endoplasmic_reticulum] | several | - | Lipa | -
HMR_3664_EXP_2: Acyl Coenzyme A:Cholesterol O-Acyltransferase | Cholesterol [endoplasmic_reticulum] + 53587.4 prot_F6SMH4 [cytoplasm] + Eicosa-5,8,11,14,17-All-Cis-Pentaenoyl Coenzyme A [endoplasmic_reticulum] => Cholest-5-En-3Beta-Yl (5Z,8Z,11Z,14Z,17Z-Eicosapentaenoate) [endoplasmic_reticulum] + CoA [endoplasmic_reticulum] | several | - | Soat2 | -
HMR_3723_EXP_2: Steryl-Ester Acylhydrolase | Cholest-5-En-3Beta-Yl (5Z,8Z,11Z,14Z,17Z-Eicosapentaenoate) [endoplasmic_reticulum] + H2O [endoplasmic_reticulum] + 0.00421911 prot_Q64285 [cytoplasm] => Cholesterol [endoplasmic_reticulum] + H+ [endoplasmic_reticulum] + Timnodonic Acid C20:5, N-3 [endoplasmic_reticulum] | several | - | Cel | -
HMR_3665_EXP_1: Acyl Coenzyme A:Cholesterol O-Acyltransferase | Cholesterol [endoplasmic_reticulum] + Docosa-7,10,13,16,19-All-Cis-Pentaenoyl Coenzyme A [endoplasmic_reticulum] + 106522 prot_Q06EZ3 [cytoplasm] => Cholest-5-En-3Beta-Yl (7Z,10Z,13Z,16Z,19Z-Docosapentaenoate) [endoplasmic_reticulum] + CoA [endoplasmic_reticulum] | several | - | Soat1 | -
HMR_3724_EXP_1: Steryl-Ester Acylhydrolase | Cholest-5-En-3Beta-Yl (7Z,10Z,13Z,16Z,19Z-Docosapentaenoate) [endoplasmic_reticulum] + H2O [endoplasmic_reticulum] + 2.71434 prot_Q3TEL5 [cytoplasm] => Cholesterol [endoplasmic_reticulum] + Docosapentaenoic Acid [endoplasmic_reticulum] + H+ [endoplasmic_reticulum] | several | - | Lipa | -
HMR_3665_EXP_2: Acyl Coenzyme A:Cholesterol O-Acyltransferase | Cholesterol [endoplasmic_reticulum] + Docosa-7,10,13,16,19-All-Cis-Pentaenoyl Coenzyme A [endoplasmic_reticulum] + 53587.4 prot_F6SMH4 [cytoplasm] => Cholest-5-En-3Beta-Yl (7Z,10Z,13Z,16Z,19Z-Docosapentaenoate) [endoplasmic_reticulum] + CoA [endoplasmic_reticulum] | several | - | Soat2 | -
HMR_3724_EXP_2: Steryl-Ester Acylhydrolase | Cholest-5-En-3Beta-Yl (7Z,10Z,13Z,16Z,19Z-Docosapentaenoate) [endoplasmic_reticulum] + H2O [endoplasmic_reticulum] + 0.00421911 prot_Q64285 [cytoplasm] => Cholesterol [endoplasmic_reticulum] + Docosapentaenoic Acid [endoplasmic_reticulum] + H+ [endoplasmic_reticulum] | several | - | Cel | -
HMR_3666_EXP_1: Acyl Coenzyme A:Cholesterol O-Acyltransferase | Cholesterol [endoplasmic_reticulum] + 106522 prot_Q06EZ3 [cytoplasm] + (9Z,12Z,15Z,18Z,21Z)-Tetracosapentaenoyl Coenzyme A [endoplasmic_reticulum] => Cholesterol-Ester-9,12,15,18,21-Tetra [endoplasmic_reticulum] + CoA [endoplasmic_reticulum] | several | - | Soat1 | -
HMR_3725_EXP_1: Steryl-Ester Acylhydrolase | Cholesterol-Ester-9,12,15,18,21-Tetra [endoplasmic_reticulum] + H2O [endoplasmic_reticulum] + 0.00290465 prot_Q3TEL5 [cytoplasm] => Cholesterol [endoplasmic_reticulum] + H+ [endoplasmic_reticulum] + 9Z,12Z,15Z,18Z,21Z-Tetracosapentaenoic Acid [endoplasmic_reticulum] | several | - | Lipa | -
HMR_3666_EXP_2: Acyl Coenzyme A:Cholesterol O-Acyltransferase | Cholesterol [endoplasmic_reticulum] + 53587.4 prot_F6SMH4 [cytoplasm] + (9Z,12Z,15Z,18Z,21Z)-Tetracosapentaenoyl Coenzyme A [endoplasmic_reticulum] => Cholesterol-Ester-9,12,15,18,21-Tetra [endoplasmic_reticulum] + CoA [endoplasmic_reticulum] | several | - | Soat2 | -
HMR_3725_EXP_2: Steryl-Ester Acylhydrolase | Cholesterol-Ester-9,12,15,18,21-Tetra [endoplasmic_reticulum] + H2O [endoplasmic_reticulum] + 0.00421911 prot_Q64285 [cytoplasm] => Cholesterol [endoplasmic_reticulum] + H+ [endoplasmic_reticulum] + 9Z,12Z,15Z,18Z,21Z-Tetracosapentaenoic Acid [endoplasmic_reticulum] | several | - | Cel | -
HMR_3667_EXP_1: Acyl Coenzyme A:Cholesterol O-Acyltransferase | Cholesterol [endoplasmic_reticulum] + 106522 prot_Q06EZ3 [cytoplasm] + Tetracosa-6,9,12,15,18,21-All-Cis-Hexaenoyl Coenzyme A [endoplasmic_reticulum] => Cholesterol-Ester-6,9,12,15,18,21-Tetra [endoplasmic_reticulum] + CoA [endoplasmic_reticulum] | several | - | Soat1 | -
HMR_3726_EXP_1: Steryl-Ester Acylhydrolase | Cholesterol-Ester-6,9,12,15,18,21-Tetra [endoplasmic_reticulum] + H2O [endoplasmic_reticulum] + 0.00290465 prot_Q3TEL5 [cytoplasm] => Cholesterol [endoplasmic_reticulum] + H+ [endoplasmic_reticulum] + 6Z,9Z,12Z,15Z,18Z,21Z-Tetracosahexaenoic Acid [endoplasmic_reticulum] | several | - | Lipa | -
HMR_3667_EXP_2: Acyl Coenzyme A:Cholesterol O-Acyltransferase | Cholesterol [endoplasmic_reticulum] + 53587.4 prot_F6SMH4 [cytoplasm] + Tetracosa-6,9,12,15,18,21-All-Cis-Hexaenoyl Coenzyme A [endoplasmic_reticulum] => Cholesterol-Ester-6,9,12,15,18,21-Tetra [endoplasmic_reticulum] + CoA [endoplasmic_reticulum] | several | - | Soat2 | -
HMR_3726_EXP_2: Steryl-Ester Acylhydrolase | Cholesterol-Ester-6,9,12,15,18,21-Tetra [endoplasmic_reticulum] + H2O [endoplasmic_reticulum] + 0.00421911 prot_Q64285 [cytoplasm] => Cholesterol [endoplasmic_reticulum] + H+ [endoplasmic_reticulum] + 6Z,9Z,12Z,15Z,18Z,21Z-Tetracosahexaenoic Acid [endoplasmic_reticulum] | several | - | Cel | -
HMR_3668_EXP_1: Acyl Coenzyme A:Cholesterol O-Acyltransferase | Cervonyl Coenzyme A [endoplasmic_reticulum] + Cholesterol [endoplasmic_reticulum] + 106522 prot_Q06EZ3 [cytoplasm] => Cholest-5-En-3Beta-Yl (4Z,7Z,10Z,13Z,16Z,19Z-Docosahexaenoate) [endoplasmic_reticulum] + CoA [endoplasmic_reticulum] | several | - | Soat1 | -
HMR_3727_EXP_1: Steryl-Ester Acylhydrolase | Cholest-5-En-3Beta-Yl (4Z,7Z,10Z,13Z,16Z,19Z-Docosahexaenoate) [endoplasmic_reticulum] + H2O [endoplasmic_reticulum] + 2.21426 prot_Q3TEL5 [cytoplasm] => Cholesterol [endoplasmic_reticulum] + Cervonic Acid, C22:6 N-3 [endoplasmic_reticulum] + H+ [endoplasmic_reticulum] | several | - | Lipa | -
HMR_3668_EXP_2: Acyl Coenzyme A:Cholesterol O-Acyltransferase | Cervonyl Coenzyme A [endoplasmic_reticulum] + Cholesterol [endoplasmic_reticulum] + 53587.4 prot_F6SMH4 [cytoplasm] => Cholest-5-En-3Beta-Yl (4Z,7Z,10Z,13Z,16Z,19Z-Docosahexaenoate) [endoplasmic_reticulum] + CoA [endoplasmic_reticulum] | several | - | Soat2 | -
HMR_3727_EXP_2: Steryl-Ester Acylhydrolase | Cholest-5-En-3Beta-Yl (4Z,7Z,10Z,13Z,16Z,19Z-Docosahexaenoate) [endoplasmic_reticulum] + H2O [endoplasmic_reticulum] + 0.00421911 prot_Q64285 [cytoplasm] => Cholesterol [endoplasmic_reticulum] + Cervonic Acid, C22:6 N-3 [endoplasmic_reticulum] + H+ [endoplasmic_reticulum] | several | - | Cel | -
HMR_3669_EXP_1: Acyl Coenzyme A:Cholesterol O-Acyltransferase | 11Z,14Z,17Z-Eicosatrienoyl Coenzyme A [endoplasmic_reticulum] + Cholesterol [endoplasmic_reticulum] + 106522 prot_Q06EZ3 [cytoplasm] => Cholesterol-Ester-11,14,17-Eico [endoplasmic_reticulum] + CoA [endoplasmic_reticulum] | several | - | Soat1 | -
HMR_3728_EXP_1: Steryl-Ester Acylhydrolase | Cholesterol-Ester-11,14,17-Eico [endoplasmic_reticulum] + H2O [endoplasmic_reticulum] + 0.00290465 prot_Q3TEL5 [cytoplasm] => 11Z,14Z,17Z-Eicosatrienoic Acid [endoplasmic_reticulum] + Cholesterol [endoplasmic_reticulum] + H+ [endoplasmic_reticulum] | several | - | Lipa | -
HMR_3669_EXP_2: Acyl Coenzyme A:Cholesterol O-Acyltransferase | 11Z,14Z,17Z-Eicosatrienoyl Coenzyme A [endoplasmic_reticulum] + Cholesterol [endoplasmic_reticulum] + 53587.4 prot_F6SMH4 [cytoplasm] => Cholesterol-Ester-11,14,17-Eico [endoplasmic_reticulum] + CoA [endoplasmic_reticulum] | several | - | Soat2 | -
HMR_3728_EXP_2: Steryl-Ester Acylhydrolase | Cholesterol-Ester-11,14,17-Eico [endoplasmic_reticulum] + H2O [endoplasmic_reticulum] + 0.00421911 prot_Q64285 [cytoplasm] => 11Z,14Z,17Z-Eicosatrienoic Acid [endoplasmic_reticulum] + Cholesterol [endoplasmic_reticulum] + H+ [endoplasmic_reticulum] | several | - | Cel | -
HMR_3670_EXP_1: Acyl Coenzyme A:Cholesterol O-Acyltransferase | 13Z,16Z,19Z-Docosatrienoyl Coenzyme A [endoplasmic_reticulum] + Cholesterol [endoplasmic_reticulum] + 106522 prot_Q06EZ3 [cytoplasm] => Cholesterol-Ester-13,16,19-Doco [endoplasmic_reticulum] + CoA [endoplasmic_reticulum] | several | - | Soat1 | -
HMR_3729_EXP_1: Steryl-Ester Acylhydrolase | Cholesterol-Ester-13,16,19-Doco [endoplasmic_reticulum] + H2O [endoplasmic_reticulum] + 0.00290465 prot_Q3TEL5 [cytoplasm] => 13Z,16Z,19Z-Docosatrienoic Acid [endoplasmic_reticulum] + Cholesterol [endoplasmic_reticulum] + H+ [endoplasmic_reticulum] | several | - | Lipa | -
HMR_3670_EXP_2: Acyl Coenzyme A:Cholesterol O-Acyltransferase | 13Z,16Z,19Z-Docosatrienoyl Coenzyme A [endoplasmic_reticulum] + Cholesterol [endoplasmic_reticulum] + 53587.4 prot_F6SMH4 [cytoplasm] => Cholesterol-Ester-13,16,19-Doco [endoplasmic_reticulum] + CoA [endoplasmic_reticulum] | several | - | Soat2 | -
HMR_3729_EXP_2: Steryl-Ester Acylhydrolase | Cholesterol-Ester-13,16,19-Doco [endoplasmic_reticulum] + H2O [endoplasmic_reticulum] + 0.00421911 prot_Q64285 [cytoplasm] => 13Z,16Z,19Z-Docosatrienoic Acid [endoplasmic_reticulum] + Cholesterol [endoplasmic_reticulum] + H+ [endoplasmic_reticulum] | several | - | Cel | -
HMR_3675_EXP_1: Acyl Coenzyme A:Cholesterol O-Acyltransferase | Cholesterol [endoplasmic_reticulum] + Dihomo-Gamma-Linolenyl Coenzyme A [endoplasmic_reticulum] + 106522 prot_Q06EZ3 [cytoplasm] => Cholest-5-En-3Beta-Yl (8Z,11Z,14Z-Eicosatrienoate) [endoplasmic_reticulum] + CoA [endoplasmic_reticulum] | several | - | Soat1 | -
HMR_3734_EXP_1: Steryl-Ester Acylhydrolase | Cholest-5-En-3Beta-Yl (8Z,11Z,14Z-Eicosatrienoate) [endoplasmic_reticulum] + H2O [endoplasmic_reticulum] + 3.37975 prot_Q3TEL5 [cytoplasm] => Cholesterol [endoplasmic_reticulum] + Dihomo-Gamma-Linolenate [endoplasmic_reticulum] + H+ [endoplasmic_reticulum] | several | - | Lipa | -
HMR_3675_EXP_2: Acyl Coenzyme A:Cholesterol O-Acyltransferase | Cholesterol [endoplasmic_reticulum] + Dihomo-Gamma-Linolenyl Coenzyme A [endoplasmic_reticulum] + 53587.4 prot_F6SMH4 [cytoplasm] => Cholest-5-En-3Beta-Yl (8Z,11Z,14Z-Eicosatrienoate) [endoplasmic_reticulum] + CoA [endoplasmic_reticulum] | several | - | Soat2 | -
HMR_3734_EXP_2: Steryl-Ester Acylhydrolase | Cholest-5-En-3Beta-Yl (8Z,11Z,14Z-Eicosatrienoate) [endoplasmic_reticulum] + H2O [endoplasmic_reticulum] + 0.00421911 prot_Q64285 [cytoplasm] => Cholesterol [endoplasmic_reticulum] + Dihomo-Gamma-Linolenate [endoplasmic_reticulum] + H+ [endoplasmic_reticulum] | several | - | Cel | -
HMR_3677_EXP_1: Acyl Coenzyme A:Cholesterol O-Acyltransferase | Adrenoyl Coenzyme A [endoplasmic_reticulum] + Cholesterol [endoplasmic_reticulum] + 106522 prot_Q06EZ3 [cytoplasm] => Cholest-5-En-3Beta-Yl (7Z,10Z,13Z,16Z-Docosatetraenoate) [endoplasmic_reticulum] + CoA [endoplasmic_reticulum] | several | - | Soat1 | -
HMR_3736_EXP_1: Steryl-Ester Acylhydrolase | Cholest-5-En-3Beta-Yl (7Z,10Z,13Z,16Z-Docosatetraenoate) [endoplasmic_reticulum] + H2O [endoplasmic_reticulum] + 3.09546 prot_Q3TEL5 [cytoplasm] => Adrenic Acid [endoplasmic_reticulum] + Cholesterol [endoplasmic_reticulum] + H+ [endoplasmic_reticulum] | several | - | Lipa | -
HMR_3677_EXP_2: Acyl Coenzyme A:Cholesterol O-Acyltransferase | Adrenoyl Coenzyme A [endoplasmic_reticulum] + Cholesterol [endoplasmic_reticulum] + 53587.4 prot_F6SMH4 [cytoplasm] => Cholest-5-En-3Beta-Yl (7Z,10Z,13Z,16Z-Docosatetraenoate) [endoplasmic_reticulum] + CoA [endoplasmic_reticulum] | several | - | Soat2 | -
HMR_3736_EXP_2: Steryl-Ester Acylhydrolase | Cholest-5-En-3Beta-Yl (7Z,10Z,13Z,16Z-Docosatetraenoate) [endoplasmic_reticulum] + H2O [endoplasmic_reticulum] + 0.00421911 prot_Q64285 [cytoplasm] => Adrenic Acid [endoplasmic_reticulum] + Cholesterol [endoplasmic_reticulum] + H+ [endoplasmic_reticulum] | several | - | Cel | -
HMR_3678_EXP_1: Acyl Coenzyme A:Cholesterol O-Acyltransferase | Cholesterol [endoplasmic_reticulum] + 106522 prot_Q06EZ3 [cytoplasm] + (9Z,12Z,15Z,18Z)-Tetracosatetraenoyl Coenzyme A [endoplasmic_reticulum] => Cholesterol-Ester-9,12,15,18-Tetraco [endoplasmic_reticulum] + CoA [endoplasmic_reticulum] | several | - | Soat1 | -
HMR_3737_EXP_1: Steryl-Ester Acylhydrolase | Cholesterol-Ester-9,12,15,18-Tetraco [endoplasmic_reticulum] + H2O [endoplasmic_reticulum] + 0.00290465 prot_Q3TEL5 [cytoplasm] => Cholesterol [endoplasmic_reticulum] + H+ [endoplasmic_reticulum] + 9Z,12Z,15Z,18Z-Tetracosatetraenoic Acid [endoplasmic_reticulum] | several | - | Lipa | -
HMR_3678_EXP_2: Acyl Coenzyme A:Cholesterol O-Acyltransferase | Cholesterol [endoplasmic_reticulum] + 53587.4 prot_F6SMH4 [cytoplasm] + (9Z,12Z,15Z,18Z)-Tetracosatetraenoyl Coenzyme A [endoplasmic_reticulum] => Cholesterol-Ester-9,12,15,18-Tetraco [endoplasmic_reticulum] + CoA [endoplasmic_reticulum] | several | - | Soat2 | -
HMR_3737_EXP_2: Steryl-Ester Acylhydrolase | Cholesterol-Ester-9,12,15,18-Tetraco [endoplasmic_reticulum] + H2O [endoplasmic_reticulum] + 0.00421911 prot_Q64285 [cytoplasm] => Cholesterol [endoplasmic_reticulum] + H+ [endoplasmic_reticulum] + 9Z,12Z,15Z,18Z-Tetracosatetraenoic Acid [endoplasmic_reticulum] | several | - | Cel | -
HMR_3679_EXP_1: Acyl Coenzyme A:Cholesterol O-Acyltransferase | Cholesterol [endoplasmic_reticulum] + 106522 prot_Q06EZ3 [cytoplasm] + Tetracosa-6,9,12,15,18-All-Cis-Pentaenoyl Coenzyme A [endoplasmic_reticulum] => Cholesterol-Ester-6,9,12,15,18-Tetraco [endoplasmic_reticulum] + CoA [endoplasmic_reticulum] | several | - | Soat1 | -
HMR_3738_EXP_1: Steryl-Ester Acylhydrolase | Cholesterol-Ester-6,9,12,15,18-Tetraco [endoplasmic_reticulum] + H2O [endoplasmic_reticulum] + 0.00290465 prot_Q3TEL5 [cytoplasm] => Cholesterol [endoplasmic_reticulum] + H+ [endoplasmic_reticulum] + 6Z,9Z,12Z,15Z,18Z-Tetracosapentaenoic Acid [endoplasmic_reticulum] | several | - | Lipa | -
HMR_3679_EXP_2: Acyl Coenzyme A:Cholesterol O-Acyltransferase | Cholesterol [endoplasmic_reticulum] + 53587.4 prot_F6SMH4 [cytoplasm] + Tetracosa-6,9,12,15,18-All-Cis-Pentaenoyl Coenzyme A [endoplasmic_reticulum] => Cholesterol-Ester-6,9,12,15,18-Tetraco [endoplasmic_reticulum] + CoA [endoplasmic_reticulum] | several | - | Soat2 | -
HMR_3738_EXP_2: Steryl-Ester Acylhydrolase | Cholesterol-Ester-6,9,12,15,18-Tetraco [endoplasmic_reticulum] + H2O [endoplasmic_reticulum] + 0.00421911 prot_Q64285 [cytoplasm] => Cholesterol [endoplasmic_reticulum] + H+ [endoplasmic_reticulum] + 6Z,9Z,12Z,15Z,18Z-Tetracosapentaenoic Acid [endoplasmic_reticulum] | several | - | Cel | -
HMR_3680_EXP_1: Acyl Coenzyme A:Cholesterol O-Acyltransferase | Cholesterol [endoplasmic_reticulum] + (4Z,7Z,10Z,13Z,16Z)-Docosapentaenoyl Coenzyme A [endoplasmic_reticulum] + 106522 prot_Q06EZ3 [cytoplasm] => Cholesterol-Ester-4,7,10,13,16-Docosa [endoplasmic_reticulum] + CoA [endoplasmic_reticulum] | several | - | Soat1 | -
HMR_3739_EXP_1: Steryl-Ester Acylhydrolase | Cholesterol-Ester-4,7,10,13,16-Docosa [endoplasmic_reticulum] + H2O [endoplasmic_reticulum] + 0.00290465 prot_Q3TEL5 [cytoplasm] => Cholesterol [endoplasmic_reticulum] + (4Z,7Z,10Z,13Z,16Z)-Docosa-4,7,10,13,16-Pentaenoic Acid [endoplasmic_reticulum] + H+ [endoplasmic_reticulum] | several | - | Lipa | -
HMR_3680_EXP_2: Acyl Coenzyme A:Cholesterol O-Acyltransferase | Cholesterol [endoplasmic_reticulum] + (4Z,7Z,10Z,13Z,16Z)-Docosapentaenoyl Coenzyme A [endoplasmic_reticulum] + 53587.4 prot_F6SMH4 [cytoplasm] => Cholesterol-Ester-4,7,10,13,16-Docosa [endoplasmic_reticulum] + CoA [endoplasmic_reticulum] | several | - | Soat2 | -
HMR_3739_EXP_2: Steryl-Ester Acylhydrolase | Cholesterol-Ester-4,7,10,13,16-Docosa [endoplasmic_reticulum] + H2O [endoplasmic_reticulum] + 0.00421911 prot_Q64285 [cytoplasm] => Cholesterol [endoplasmic_reticulum] + (4Z,7Z,10Z,13Z,16Z)-Docosa-4,7,10,13,16-Pentaenoic Acid [endoplasmic_reticulum] + H+ [endoplasmic_reticulum] | several | - | Cel | -
HMR_3681_EXP_1: Acyl Coenzyme A:Cholesterol O-Acyltransferase | (11Z,14Z)-Icosadienoyl Coenzyme A [endoplasmic_reticulum] + Cholesterol [endoplasmic_reticulum] + 106522 prot_Q06EZ3 [cytoplasm] => Cholest-5-En-3Beta-Yl (11Z,14Z-Eicosadienoate) [endoplasmic_reticulum] + CoA [endoplasmic_reticulum] | several | - | Soat1 | -
HMR_3740_EXP_1: Steryl-Ester Acylhydrolase | Cholest-5-En-3Beta-Yl (11Z,14Z-Eicosadienoate) [endoplasmic_reticulum] + H2O [endoplasmic_reticulum] + 3.56065 prot_Q3TEL5 [cytoplasm] => 11Z,14Z-Eicosadienoic Acid [endoplasmic_reticulum] + Cholesterol [endoplasmic_reticulum] + H+ [endoplasmic_reticulum] | several | - | Lipa | -
HMR_3681_EXP_2: Acyl Coenzyme A:Cholesterol O-Acyltransferase | (11Z,14Z)-Icosadienoyl Coenzyme A [endoplasmic_reticulum] + Cholesterol [endoplasmic_reticulum] + 53587.4 prot_F6SMH4 [cytoplasm] => Cholest-5-En-3Beta-Yl (11Z,14Z-Eicosadienoate) [endoplasmic_reticulum] + CoA [endoplasmic_reticulum] | several | - | Soat2 | -
HMR_3740_EXP_2: Steryl-Ester Acylhydrolase | Cholest-5-En-3Beta-Yl (11Z,14Z-Eicosadienoate) [endoplasmic_reticulum] + H2O [endoplasmic_reticulum] + 0.00421911 prot_Q64285 [cytoplasm] => 11Z,14Z-Eicosadienoic Acid [endoplasmic_reticulum] + Cholesterol [endoplasmic_reticulum] + H+ [endoplasmic_reticulum] | several | - | Cel | -
HMR_3682_EXP_1: Acyl Coenzyme A:Cholesterol O-Acyltransferase | 13Z,16Z-Docosadienoyl Coenzyme A [endoplasmic_reticulum] + Cholesterol [endoplasmic_reticulum] + 106522 prot_Q06EZ3 [cytoplasm] => Cholest-5-En-3Beta-Yl (13Z,16Z-Docosadienoate) [endoplasmic_reticulum] + CoA [endoplasmic_reticulum] | several | - | Soat1 | -
HMR_3741_EXP_1: Steryl-Ester Acylhydrolase | Cholest-5-En-3Beta-Yl (13Z,16Z-Docosadienoate) [endoplasmic_reticulum] + H2O [endoplasmic_reticulum] + 3.62266 prot_Q3TEL5 [cytoplasm] => 13Z,16Z-Docosadienoic Acid [endoplasmic_reticulum] + Cholesterol [endoplasmic_reticulum] + H+ [endoplasmic_reticulum] | several | - | Lipa | -
HMR_3682_EXP_2: Acyl Coenzyme A:Cholesterol O-Acyltransferase | 13Z,16Z-Docosadienoyl Coenzyme A [endoplasmic_reticulum] + Cholesterol [endoplasmic_reticulum] + 53587.4 prot_F6SMH4 [cytoplasm] => Cholest-5-En-3Beta-Yl (13Z,16Z-Docosadienoate) [endoplasmic_reticulum] + CoA [endoplasmic_reticulum] | several | - | Soat2 | -
HMR_3741_EXP_2: Steryl-Ester Acylhydrolase | Cholest-5-En-3Beta-Yl (13Z,16Z-Docosadienoate) [endoplasmic_reticulum] + H2O [endoplasmic_reticulum] + 0.00421911 prot_Q64285 [cytoplasm] => 13Z,16Z-Docosadienoic Acid [endoplasmic_reticulum] + Cholesterol [endoplasmic_reticulum] + H+ [endoplasmic_reticulum] | several | - | Cel | -
LSTO2r_EXP_2: Lathosterol oxidase | H+ [endoplasmic_reticulum] + 5Alpha-Cholest-7-En-3Beta-Ol [endoplasmic_reticulum] + NADPH [endoplasmic_reticulum] + Oxygen [endoplasmic_reticulum] + 19.105 prot_A1L3S6 [cytoplasm] => Cholesta-5,7-Dien-3Beta-Ol [endoplasmic_reticulum] + 2 H2O [endoplasmic_reticulum] + NADP+ [endoplasmic_reticulum] | several | 1.14.21.6 | Cyp7a1 | -
r0783: Lanosterol D24-reductase Biosynthesis of steroids EC:1.3.1.72 | 5Alpha-Cholest-7-En-3Beta-Ol [endoplasmic_reticulum] + NADP+ [endoplasmic_reticulum] + 7.9054 prot_Q8VCH6 [cytoplasm] => 5Alpha-Cholesta-7,24-Dien-3Beta-Ol [endoplasmic_reticulum] + H+ [endoplasmic_reticulum] + NADPH [endoplasmic_reticulum] | several | 1.3.1.72 | Dhcr24 | -
DHCR242r_EXP_1: 24-dehydrocholesterol reductase [Precursor] | 5Alpha-Cholesta-7,24-Dien-3Beta-Ol [endoplasmic_reticulum] + FADH2 [endoplasmic_reticulum] + 13.4356 prot_Q8VCH6 [cytoplasm] => FAD [endoplasmic_reticulum] + 5Alpha-Cholest-7-En-3Beta-Ol [endoplasmic_reticulum] | several | - | Dhcr24 | -
DHCR242r_EXP_2: 24-dehydrocholesterol reductase [Precursor] | 5Alpha-Cholesta-7,24-Dien-3Beta-Ol [endoplasmic_reticulum] + FADH2 [endoplasmic_reticulum] + 19.105 prot_A1L3S6 [cytoplasm] => FAD [endoplasmic_reticulum] + 5Alpha-Cholest-7-En-3Beta-Ol [endoplasmic_reticulum] | several | - | Cyp7a1 | -
LSTO1r: Lathosterol oxidase | 5Alpha-Cholesta-7,24-Dien-3Beta-Ol [endoplasmic_reticulum] + H+ [endoplasmic_reticulum] + NADPH [endoplasmic_reticulum] + Oxygen [endoplasmic_reticulum] + 2.08871 prot_O88822 [cytoplasm] => Cholesta-5,7,24-Trien-3Beta-Ol [endoplasmic_reticulum] + 2 H2O [endoplasmic_reticulum] + NADP+ [endoplasmic_reticulum] | several | - | Sc5d | -
DHCR71r: 7-dehydrocholesterol reductase | Cholesta-5,7,24-Trien-3Beta-Ol [endoplasmic_reticulum] + H+ [endoplasmic_reticulum] + NADPH [endoplasmic_reticulum] + 0.0341928 prot_A0A140LI18 [cytoplasm] => Desmosterol [endoplasmic_reticulum] + NADP+ [endoplasmic_reticulum] | several | 1.3.1.21 | Dhcr7 | -
DHCR243r: 24-dehydrocholesterol reductase [Precursor] | Desmosterol [endoplasmic_reticulum] + FADH2 [endoplasmic_reticulum] + 13.4356 prot_Q8VCH6 [cytoplasm] => Cholesterol [endoplasmic_reticulum] + FAD [endoplasmic_reticulum] | several | - | Dhcr24 | -
r0783_REV: Lanosterol D24-reductase Biosynthesis of steroids EC:1.3.1.72 (reversible) | 5Alpha-Cholesta-7,24-Dien-3Beta-Ol [endoplasmic_reticulum] + H+ [endoplasmic_reticulum] + NADPH [endoplasmic_reticulum] + 11.921 prot_Q8VCH6 [cytoplasm] => 5Alpha-Cholest-7-En-3Beta-Ol [endoplasmic_reticulum] + NADP+ [endoplasmic_reticulum] | several | 1.3.1.72 | Dhcr24 | -
EBP1r: 3-beta-hydroxysteroid-delta(8),delta(7)-isomerase | 17.215 prot_P70245 [cytoplasm] + Zymosterol [endoplasmic_reticulum] => 5Alpha-Cholesta-7,24-Dien-3Beta-Ol [endoplasmic_reticulum] | several | 5.3.3.5 | Ebp | -
r1380: Delta24-sterol reductase Biosynthesis of steroids EC:1.3.1.72 | H+ [endoplasmic_reticulum] + NADPH [endoplasmic_reticulum] + 11.921 prot_Q8VCH6 [cytoplasm] + Zymosterol [endoplasmic_reticulum] => NADP+ [endoplasmic_reticulum] + Cholesta-8(9)-En-3Beta-Ol [endoplasmic_reticulum] | several | 1.3.1.72 | Dhcr24 | -
C4STMO2r_EXP_1: C-4 methyl sterol oxidase | 3-Keto-4-Methylzymosterol [endoplasmic_reticulum] + NAD+ [endoplasmic_reticulum] + Oxygen [endoplasmic_reticulum] + 20.3516 prot_Q9CRA4 [cytoplasm] => CO2 [endoplasmic_reticulum] + H+ [endoplasmic_reticulum] + NADH [endoplasmic_reticulum] + Zymosterol Intermediate 2 [endoplasmic_reticulum] | several | - | Msmo1 | -
C4STMO2r_EXP_2: C-4 methyl sterol oxidase | 3-Keto-4-Methylzymosterol [endoplasmic_reticulum] + NAD+ [endoplasmic_reticulum] + Oxygen [endoplasmic_reticulum] + 1.57249 prot_Q3US15 [cytoplasm] => CO2 [endoplasmic_reticulum] + H+ [endoplasmic_reticulum] + NADH [endoplasmic_reticulum] + Zymosterol Intermediate 2 [endoplasmic_reticulum] | several | - | Nsdhl | -
C3STDH1r: C-3 sterol dehydrogenase (4-methylzymosterol) | 4Alpha-Methylzymosterol-4-Carboxylate [endoplasmic_reticulum] + NAD+ [endoplasmic_reticulum] + 1.57249 prot_Q3US15 [cytoplasm] => 3-Keto-4-Methylzymosterol [endoplasmic_reticulum] + CO2 [endoplasmic_reticulum] + H+ [endoplasmic_reticulum] + NADH [endoplasmic_reticulum] | several | 5.3.3.1 | Nsdhl | -
HMGCOASm: Hydroxymethylglutaryl CoA synthase  mitochondrial | Acetoacetyl Coenzyme A [mitochondrion] + Acetyl Coenzyme A [mitochondrion] + H2O [mitochondrion] + 292.516 prot_P54869 [cytoplasm] => CoA [mitochondrion] + H+ [mitochondrion] + Hydroxymethylglutaryl Coenzyme A [mitochondrion] | several | 2.3.3.10 | Hmgcs2 | -
HMGLm_EXP_1: Hydroxymethylglutaryl-CoA lyase | Hydroxymethylglutaryl Coenzyme A [mitochondrion] + 74.8885 prot_P38060 [cytoplasm] => Acetoacetate [mitochondrion] + Acetyl Coenzyme A [mitochondrion] | several | 4.1.3.4 | Hmgcl | -
r0321: Acetoacetate:CoA ligase (AMP-forming) Butanoate metabolism EC:6.2.1.16 | Acetoacetate [mitochondrion] + ATP [mitochondrion] + CoA [mitochondrion] + 1.95501 prot_Q8K3J7 [cytoplasm] => Acetoacetyl Coenzyme A [mitochondrion] + AMP [mitochondrion] + Diphosphate [mitochondrion] | several | 6.2.1.16 | Aacs | -
HMGLm_EXP_2: Hydroxymethylglutaryl-CoA lyase | Hydroxymethylglutaryl Coenzyme A [mitochondrion] + 80.1619 prot_Q8JZS7 [cytoplasm] => Acetoacetate [mitochondrion] + Acetyl Coenzyme A [mitochondrion] | several | 4.1.3.4 | Hmgcll1 | -
LNS14DMr: Cytochrome P450 lanosterol 14-alpha-demethylase | 2 H+ [endoplasmic_reticulum] + Lanosterol [endoplasmic_reticulum] + 3 NADPH [endoplasmic_reticulum] + 3 Oxygen [endoplasmic_reticulum] + 1.25083 prot_Q8K0C4 [cytoplasm] => 4,4-Dimethyl-5Alpha-Cholesta-8,14,24-Trien-3Beta-Ol [endoplasmic_reticulum] + Formate [endoplasmic_reticulum] + 4 H2O [endoplasmic_reticulum] + 3 NADP+ [endoplasmic_reticulum] | several | - | Cyp51 | -
LNSTLSr: Lanosterol synthase | Squalene 2,3-Epoxide [endoplasmic_reticulum] + 2.15837 prot_F7BJL0 [cytoplasm] => Lanosterol [endoplasmic_reticulum] | several | 5.4.99.7 | Lss | -
SQLEr: Squalene epoxidase  endoplasmic reticular  NADP | H+ [endoplasmic_reticulum] + NADPH [endoplasmic_reticulum] + Oxygen [endoplasmic_reticulum] + 233.077 prot_Q3TQK8 [cytoplasm] + Squalene [endoplasmic_reticulum] => Squalene 2,3-Epoxide [endoplasmic_reticulum] + H2O [endoplasmic_reticulum] + NADP+ [endoplasmic_reticulum] | several | 1.14.13.132, 1.14.14.17, 1.14.99.7 | Sqle | -
SQLSr: Squalene synthase | 2 Farnesyl Diphosphate [endoplasmic_reticulum] + H+ [endoplasmic_reticulum] + NADPH [endoplasmic_reticulum] + 1.22398 prot_A0A286YD20 [cytoplasm] => NADP+ [endoplasmic_reticulum] + 2 Diphosphate [endoplasmic_reticulum] + Squalene [endoplasmic_reticulum] | several | 2.5.1.21 | Fdft1 | -
r0575_REV: Presqualene Diphosphate:Farnesyl-Diphosphate Farnesyltransferase (reversible) | NADP+ [endoplasmic_reticulum] + Diphosphate [endoplasmic_reticulum] + 13.3566 prot_A0A286YD20 [cytoplasm] + Squalene [endoplasmic_reticulum] => Presqualene Diphosphate [endoplasmic_reticulum] + H+ [endoplasmic_reticulum] + NADPH [endoplasmic_reticulum] | several | - | Fdft1 | -
r0170_REV: Farnesyl-Diphosphate:Farnesyl-Diphosphate Farnesyltransferase (reversible) | Presqualene Diphosphate [endoplasmic_reticulum] + Diphosphate [endoplasmic_reticulum] + 165.168 prot_A0A286YD20 [cytoplasm] => 2 Farnesyl Diphosphate [endoplasmic_reticulum] | several | - | Fdft1 | -
r0170: Farnesyl-Diphosphate:Farnesyl-Diphosphate Farnesyltransferase | 2 Farnesyl Diphosphate [endoplasmic_reticulum] + 416.852 prot_A0A286YD20 [cytoplasm] => Presqualene Diphosphate [endoplasmic_reticulum] + Diphosphate [endoplasmic_reticulum] | several | - | Fdft1 | -
r0575: Presqualene Diphosphate:Farnesyl-Diphosphate Farnesyltransferase | Presqualene Diphosphate [endoplasmic_reticulum] + H+ [endoplasmic_reticulum] + NADPH [endoplasmic_reticulum] + 1.22398 prot_A0A286YD20 [cytoplasm] => NADP+ [endoplasmic_reticulum] + Diphosphate [endoplasmic_reticulum] + Squalene [endoplasmic_reticulum] | several | - | Fdft1 | -